A KEGG organism pathway
Organism: Taylorella asinigenitalis 14/45 (Prokaryotes > Bacteria > Betaproteobacteria > Taylorella)
Projected from a reference pathway through KEGG orthologs, so not all of it need apply to this organism.

Reactions
- Nitrite => Nitric oxide. Nitric oxide + H2O + Ferricytochrome c <=> Nitrite + Ferrocytochrome c + H+ (R00783, EC 1.7.2.1). Catalysed by nitrite reductase (NO-forming): nirK2 (KUM_0196).
- Nitrite => Nitric oxide. Nitric oxide + H2O + Oxidized azurin <=> Nitrite + Reduced azurin + H+ (R00785, EC 1.7.2.1). Catalysed by nitrite reductase (NO-forming): nirK2.
- Ammonia => L-Glutamine. ATP + L-Glutamate + Ammonia <=> ADP + Orthophosphate + L-Glutamine (R00253, EC 6.3.1.2). Catalysed by glutamine synthetase: glnA (KUM_0285).
- L-Glutamate <=> Ammonia. L-Glutamate + NADP+ + H2O <=> 2-Oxoglutarate + Ammonia + NADPH + H+ (R00248, EC 1.4.1.4). Catalysed by glutamate dehydrogenase (NADP+): gdhA (KUM_0340).

Name of this pathway: Nitrogen metabolism - Taylorella asinigenitalis 14/45
KEGG pathway tat00910
Class: Metabolism > Energy metabolism
